Peptidoglycan biosynthesis in Desulfococcus multivorans
Subsystem of KBase model GCF_001854245.1, a genome-scale metabolic model of Desulfococcus multivorans. It holds 7 reactions and 5 genes.
The model file names no subsystems; reactions are grouped by the subsystem or pathway that their identifiers have in BiGG, VMH, KEGG or MetaCyc, so a group may be only a fragment of its pathway.

1. Undecaprenyl-diphosphate phosphohydrolase, EC 3.6.1.27
   H2O + Bactoprenyl diphosphate → Phosphate + 2 H+ + Undecaprenylphosphate  (cytosol)
   Genes: dmul_RS14455

2. UDPMurAc(oyl-L-Ala-D-gamma-Glu-L-Lys-D-Ala-D-Ala):undecaprenyl-phosphate phospho-N-acetylmuramoyl-pentapeptide-transferase, EC 2.7.8.13
   Undecaprenylphosphate + UDPMurAc(oyl-L-Ala-D-gamma-Glu-L-Lys-D-Ala-D-Ala) ⇌ UMP + MurAc(oyl-L-Ala-D-gamma-Glu-L-Lys-D-Ala-D-Ala)-diphospho- undecaprenol  (cytosol)
   Genes: dmul_RS13655

3. UDP-N-acetylmuramoyl-L-alanyl-gamma-D-glutamyl-meso-2,6-diaminopimeloyl-D-alanyl-D-alanine:undecaprenyl-phosphate phospho-N-acetylmuramoyl-pentapeptide-transferase, EC 2.7.8.13
   Undecaprenylphosphate + UDP-N-acetylmuramoyl-L-alanyl-D-glutamyl-6-carboxy-L-lysyl-D-alanyl- D-alanine ⇌ UMP + Undecaprenyl-diphospho-N-acetylmuramoyl-L-alanyl-D-glutamyl-meso-2-6-diaminopimeloyl-D-alanyl-D-alanine  (cytosol)
   Genes: dmul_RS13655

4. UDP-N-acetyl-D-glucosamine:undecaprenyl-diphospho-N-acetylmuramoyl-L-alanyl-gamma-D-glutamyl-meso-2,6-diaminopimeloyl-D-alanyl-D-alanine 4-beta-N-acetylglucosaminlytransferase, EC 2.4.1.227
   UDP-N-acetylglucosamine + Undecaprenyl-diphospho-N-acetylmuramoyl-L-alanyl-D-glutamyl-meso-2-6-diaminopimeloyl-D-alanyl-D-alanine ⇌ UDP + Undecaprenyl-diphospho-N-acetylmuramoyl--N-acetylglucosamine-L-ala-D-glu-meso-2-6-diaminopimeloyl-D-ala-D-ala  (cytosol)
   Genes: dmul_RS13640

5. Undecaprenyl-diphospho-N-acetylmuramoyl-(N-acetylglucosamine)-, EC 6.3.1.2
   ATP + NH3 + Undecaprenyl-diphospho-N-acetylmuramoyl--N-acetylglucosamine-L-ala-D-glu-meso-2-6-diaminopimeloyl-D-ala-D-ala → ADP + Phosphate + H+ + Undecaprenyl-diphospho-N-acetylmuramoyl-(N-acetylglucosamine)-L-alanyl-D-glutaminyl-meso-2,6-diaminopimeloyl-D-alanyl-D-alanine  (cytosol)
   Genes: dmul_RS18865 and dmul_RS13440

6. UDP-N-acetyl-D-glucosamine:N-acetyl-alpha-D-muramyl(oyl-L-Ala-gamma-D-Glu-L-Lys-D-Ala-D-Ala)-diphosphoundecaprenol 4-beta-N-acetylglucosaminlytransferase, EC 2.4.1.227
   UDP-N-acetylglucosamine + MurAc(oyl-L-Ala-D-gamma-Glu-L-Lys-D-Ala-D-Ala)-diphospho- undecaprenol ⇌ UDP + Undecaprenyl-diphospho-N-acetylmuramoyl-(N-acetylglucosamine)-L-alanyl-gamma-D-glutamyl-L-lysyl-D-alanyl-D-alanine  (cytosol)
   Genes: dmul_RS13640

7. Undecaprenyl-diphospho-N-acetylmuramoyl-(N-acetylglucosamine)-L-alanyl-gamma-D-glutamyl-L-lysyl-D-alanyl-D-alanine:ammonia ligase (ADP-forming), EC 6.3.5.-
   ATP + NH3 + Undecaprenyl-diphospho-N-acetylmuramoyl-(N-acetylglucosamine)-L-alanyl-gamma-D-glutamyl-L-lysyl-D-alanyl-D-alanine → ADP + Phosphate + H+ + Undecaprenyl-diphospho-N-acetylmuramoyl-(N-acetylglucosamine)-L-alanyl-D-isoglutaminyl-L-lysyl-D-alanyl-D-alanine  (cytosol)
   Genes: dmul_RS18865 and dmul_RS13440